A KEGG organism pathway
Organism: Saccharophagus degradans (Prokaryotes > Bacteria > other Gammaproteobacteria > Saccharophagus)
Projected from a reference pathway through KEGG orthologs, so not all of it need apply to this organism.

[Reaction sequence 1]
1. Pyruvate => (S)-2-Acetolactate. (S)-2-Acetolactate + CO2 <=> 2 Pyruvate (R00226, EC 2.2.1.6). Catalysed by acetolactate synthase I/II/III large subunit: Sde_2544; acetolactate synthase I/III small subunit: Sde_2543.
2. (S)-2-Acetolactate <=> 3-Hydroxy-3-methyl-2-oxobutanoic acid (R05071, EC 1.1.1.86). Catalysed by ketol-acid reductoisomerase: Sde_2539.
3. 3-Hydroxy-3-methyl-2-oxobutanoic acid => (R)-2,3-Dihydroxy-3-methylbutanoate. (R)-2,3-Dihydroxy-3-methylbutanoate + NADP+ <=> 3-Hydroxy-3-methyl-2-oxobutanoic acid + NADPH + H+ (R04440, EC 1.1.1.86). Catalysed by ketol-acid reductoisomerase: Sde_2539.
  Alternative to steps 2-3: (S)-2-Acetolactate => (R)-2,3-Dihydroxy-3-methylbutanoate. (R)-2,3-Dihydroxy-3-methylbutanoate + NADP+ <=> (S)-2-Acetolactate + NADPH + H+ (R04439, EC 1.1.1.86). Catalysed by ketol-acid reductoisomerase: Sde_2539.
4. (R)-2,3-Dihydroxy-3-methylbutanoate => 3-Methyl-2-oxobutanoic acid. (R)-2,3-Dihydroxy-3-methylbutanoate <=> 3-Methyl-2-oxobutanoic acid + H2O (R04441, EC 4.2.1.9). Catalysed by dihydroxy-acid dehydratase: Sde_0358.
5. 3-Methyl-2-oxobutanoic acid <=> L-Valine. L-Valine + 2-Oxoglutarate <=> 3-Methyl-2-oxobutanoic acid + L-Glutamate (R01214, EC 2.6.1.42). Catalysed by branched-chain amino acid aminotransferase: Sde_0388, Sde_3057.
6. New starting compound: 2-Oxobutanoate => (S)-2-Aceto-2-hydroxybutanoate. Pyruvate + 2-Oxobutanoate <=> (S)-2-Aceto-2-hydroxybutanoate + CO2 (R08648, EC 2.2.1.6). Catalysed by acetolactate synthase I/II/III large subunit: Sde_2544; acetolactate synthase I/III small subunit: Sde_2543.
7. (S)-2-Aceto-2-hydroxybutanoate <=> (R)-3-Hydroxy-3-methyl-2-oxopentanoate (R05069, EC 1.1.1.86). Catalysed by ketol-acid reductoisomerase: Sde_2539.
8. (R)-3-Hydroxy-3-methyl-2-oxopentanoate => (R)-2,3-Dihydroxy-3-methylpentanoate. (R)-2,3-Dihydroxy-3-methylpentanoate + NADP+ <=> (R)-3-Hydroxy-3-methyl-2-oxopentanoate + NADPH + H+ (R05068, EC 1.1.1.86). Catalysed by ketol-acid reductoisomerase: Sde_2539.
9. (R)-2,3-Dihydroxy-3-methylpentanoate => (S)-3-Methyl-2-oxopentanoic acid. (R)-2,3-Dihydroxy-3-methylpentanoate <=> (S)-3-Methyl-2-oxopentanoic acid + H2O (R05070, EC 4.2.1.9). Catalysed by dihydroxy-acid dehydratase: Sde_0358.
10. (S)-3-Methyl-2-oxopentanoic acid <=> L-Isoleucine. L-Isoleucine + 2-Oxoglutarate <=> (S)-3-Methyl-2-oxopentanoic acid + L-Glutamate (R02199, EC 2.6.1.42). Catalysed by branched-chain amino acid aminotransferase: Sde_0388, Sde_3057.

[Reaction sequence 2]
1. Oxaloacetate + Acetyl-CoA => Citrate. Citrate + CoA <=> Acetyl-CoA + H2O + Oxaloacetate (R00351, EC 2.3.3.1). Catalysed by citrate synthase: Sde_2111.
2. Citrate => Isocitrate. Citrate <=> cis-Aconitate + H2O (R01325, EC 4.2.1.3). Catalysed by aconitate hydratase: Sde_1991; aconitate hydratase 2 / 2-methylisocitrate dehydratase: Sde_1893. Then: Isocitrate <=> cis-Aconitate + H2O (R01900, EC 4.2.1.3). Catalysed by aconitate hydratase: Sde_1991; aconitate hydratase 2 / 2-methylisocitrate dehydratase: Sde_1893. Alternatively: Citrate <=> Isocitrate (R01324, EC 4.2.1.3). Catalysed by aconitate hydratase: Sde_1991; aconitate hydratase 2 / 2-methylisocitrate dehydratase: Sde_1893.
3. Isocitrate => 2-Oxoglutarate. Isocitrate + NADP+ <=> Oxalosuccinate + NADPH + H+ (R01899, EC 1.1.1.42). Catalysed by isocitrate dehydrogenase: Sde_1684. Then: Oxalosuccinate <=> 2-Oxoglutarate + CO2 (R00268, EC 1.1.1.42). Catalysed by isocitrate dehydrogenase: Sde_1684. Alternatively: Isocitrate + NADP+ <=> 2-Oxoglutarate + CO2 + NADPH + H+ (R00267, EC 1.1.1.42). Catalysed by isocitrate dehydrogenase: Sde_1684.

[Reaction sequence 3]
1. L-Glutamate => N-Acetyl-L-glutamate. Acetyl-CoA + L-Glutamate <=> CoA + N-Acetyl-L-glutamate (R00259, EC 2.3.1.1). Catalysed by glutamate N-acetyltransferase / amino-acid N-acetyltransferase: Sde_0857; amino-acid N-acetyltransferase: Sde_0360.
2. N-Acetyl-L-glutamate => N-Acetyl-L-glutamate 5-phosphate. ATP + N-Acetyl-L-glutamate <=> ADP + N-Acetyl-L-glutamate 5-phosphate (R02649, EC 2.7.2.8). Catalysed by acetylglutamate kinase: Sde_3675.
3. N-Acetyl-L-glutamate 5-phosphate => N-Acetyl-L-glutamate 5-semialdehyde. N-Acetyl-L-glutamate 5-semialdehyde + Orthophosphate + NADP+ <=> N-Acetyl-L-glutamate 5-phosphate + NADPH + H+ (R03443, EC 1.2.1.38). Catalysed by N-acetyl-gamma-glutamyl-phosphate reductase: Sde_0833.
4. N-Acetyl-L-glutamate 5-semialdehyde => N-Acetylornithine. N-Acetylornithine + 2-Oxoglutarate <=> N-Acetyl-L-glutamate 5-semialdehyde + L-Glutamate (R02283, EC 2.6.1.11). Catalysed by acetylornithine/N-succinyldiaminopimelate aminotransferase: Sde_2440.
5. N-Acetylornithine => L-Ornithine. N-Acetylornithine + H2O <=> Acetate + L-Ornithine (R00669, EC 3.5.1.16). Catalysed by acetylornithine deacetylase: Sde_0363. Alternatively: N-Acetylornithine + L-Glutamate <=> L-Ornithine + N-Acetyl-L-glutamate (R02282, EC 2.3.1.35). Catalysed by glutamate N-acetyltransferase / amino-acid N-acetyltransferase: Sde_0857.

[Reaction sequence 4]
1. 3-Methyl-2-oxobutanoic acid + Acetyl-CoA => alpha-Isopropylmalate. alpha-Isopropylmalate + CoA <=> Acetyl-CoA + 3-Methyl-2-oxobutanoic acid + H2O (R01213, EC 2.3.3.13). Catalysed by 2-isopropylmalate synthase: Sde_2298, Sde_2523.
2. alpha-Isopropylmalate => (2R,3S)-3-Isopropylmalate. alpha-Isopropylmalate <=> 2-Isopropylmaleate + H2O (R03968, EC 4.2.1.33). Catalysed by 3-isopropylmalate/(R)-2-methylmalate dehydratase large subunit: Sde_2086; 3-isopropylmalate/(R)-2-methylmalate dehydratase small subunit: Sde_2085. Then: (2R,3S)-3-Isopropylmalate <=> 2-Isopropylmaleate + H2O (R04001, EC 4.2.1.33). Catalysed by 3-isopropylmalate/(R)-2-methylmalate dehydratase large subunit: Sde_2086; 3-isopropylmalate/(R)-2-methylmalate dehydratase small subunit: Sde_2085.
3. (2R,3S)-3-Isopropylmalate => 4-Methyl-2-oxopentanoate. (2R,3S)-3-Isopropylmalate + NAD+ <=> (2S)-2-Isopropyl-3-oxosuccinate + NADH + H+ (R04426, EC 1.1.1.85). Catalysed by 3-isopropylmalate dehydrogenase: Sde_2084. Then: 4-Methyl-2-oxopentanoate + CO2 <=> (2S)-2-Isopropyl-3-oxosuccinate (R01652). Non-enzymatic.

[Reaction sequence 5]
1. L-Aspartate => 4-Phospho-L-aspartate. ATP + L-Aspartate <=> ADP + 4-Phospho-L-aspartate (R00480, EC 2.7.2.4). Catalysed by aspartate kinase: Sde_1192, Sde_1300.
2. 4-Phospho-L-aspartate => L-Aspartate 4-semialdehyde. L-Aspartate 4-semialdehyde + Orthophosphate + NADP+ <=> 4-Phospho-L-aspartate + NADPH + H+ (R02291, EC 1.2.1.11). Catalysed by aspartate-semialdehyde dehydrogenase: Sde_2083.
3. L-Aspartate 4-semialdehyde => L-2,4-Diaminobutanoate. L-Glutamate + L-Aspartate 4-semialdehyde <=> 2-Oxoglutarate + L-2,4-Diaminobutanoate (R06977, EC 2.6.1.76). Catalysed by diaminobutyrate-2-oxoglutarate transaminase: Sde_1190, Sde_1644.
4. L-2,4-Diaminobutanoate => N(gamma)-Acetyldiaminobutyrate. L-2,4-Diaminobutanoate + Acetyl-CoA <=> N(gamma)-Acetyldiaminobutyrate + CoA (R06978, EC 2.3.1.178). Catalysed by L-2,4-diaminobutyric acid acetyltransferase: Sde_1189.
5. N(gamma)-Acetyldiaminobutyrate => Ectoine. N(gamma)-Acetyldiaminobutyrate <=> H2O + Ectoine (R06979, EC 4.2.1.108). Catalysed by L-ectoine synthase: Sde_1191.

[Reaction sequence 6 (genes listed for only part of it)]
1. Pyruvate => (R)-2-Methylmalate. Reaction R07399. No gene is listed for this step.
2. (R)-2-Methylmalate => 2-Methylmaleate. (R)-2-Methylmalate <=> 2-Methylmaleate + H2O (R03896, EC 4.2.1.35). Catalysed by 3-isopropylmalate/(R)-2-methylmalate dehydratase large subunit: Sde_2086; 3-isopropylmalate/(R)-2-methylmalate dehydratase small subunit: Sde_2085.
3. 2-Methylmaleate => D-erythro-3-Methylmalate. 2-Methylmaleate + H2O <=> D-erythro-3-Methylmalate (R03898, EC 4.2.1.35). Catalysed by 3-isopropylmalate/(R)-2-methylmalate dehydratase large subunit: Sde_2086; 3-isopropylmalate/(R)-2-methylmalate dehydratase small subunit: Sde_2085.
4. D-erythro-3-Methylmalate => 2-Oxobutanoate. 2-Oxobutanoate + CO2 + NADH + H+ <=> D-erythro-3-Methylmalate + NAD+ (R00994, EC 1.1.1.85). Catalysed by 3-isopropylmalate dehydrogenase: Sde_2084.

[Further reactions]
  2-Oxoglutarate <=> L-Glutamate. L-Alanine + 2-Oxoglutarate <=> Pyruvate + L-Glutamate (R00258, EC 2.6.1.2). Catalysed by alanine-synthesizing transaminase: Sde_1164.
  Links 2-Oxoglutarate + L-Phenylalanine and L-Glutamate + Phenylpyruvate. L-Phenylalanine + 2-Oxoglutarate <=> Phenylpyruvate + L-Glutamate (R00694, EC 2.6.1.1). Catalysed by aspartate aminotransferase: Sde_1232.
  Links 2-Oxoglutarate + L-Tyrosine and L-Glutamate + 3-(4-Hydroxyphenyl)pyruvate. L-Tyrosine + 2-Oxoglutarate <=> 3-(4-Hydroxyphenyl)pyruvate + L-Glutamate (R00734, EC 2.6.1.1). Catalysed by aspartate aminotransferase: Sde_1232.
  2-Oxoglutarate => Succinyl-CoA. 2-Oxoglutarate + CoA + NAD+ <=> Succinyl-CoA + CO2 + NADH + H+ (R08549, EC 1.2.1.105). Catalysed by 2-oxoglutarate dehydrogenase E1 component: Sde_2106; dihydrolipoyl dehydrogenase: Sde_2104; 2-oxoglutarate dehydrogenase E2 component (dihydrolipoamide succinyltransferase): Sde_2105.
  2-Oxoadipate => Glutaryl-CoA. 2-Oxoadipate + CoA + NAD+ <=> Glutaryl-CoA + CO2 + NADH + H+ (R01933, EC 1.2.1.-). Catalysed by dihydrolipoyl dehydrogenase: Sde_2104; 2-oxoglutarate dehydrogenase E2 component (dihydrolipoamide succinyltransferase): Sde_2105.
  Pyruvate => Acetyl-CoA. Pyruvate + CoA + NAD+ <=> Acetyl-CoA + CO2 + NADH + H+ (R00209, EC 1.2.1.104). Catalysed by pyruvate dehydrogenase E1 component: Sde_2573; dihydrolipoyl dehydrogenase: Sde_2104; pyruvate dehydrogenase E2 component (dihydrolipoyllysine-residue acetyltransferase): Sde_2572.
  3-Methyl-2-oxobutanoic acid => 2-Methylpropanoyl-CoA. 3-Methyl-2-oxobutanoic acid + CoA + NAD+ <=> 2-Methylpropanoyl-CoA + CO2 + NADH + H+ (R01210, EC 1.2.1.25). Catalysed by dihydrolipoyl dehydrogenase: Sde_2104.
  2-Oxobutanoate <=> (S)-2-Aminobutanoate. (S)-2-Aminobutanoate + 2-Oxoglutarate <=> 2-Oxobutanoate + L-Glutamate (R10991, EC 2.6.1.42). Catalysed by branched-chain amino acid aminotransferase: Sde_0388, Sde_3057.
  (S)-3-Methyl-2-oxopentanoic acid => (S)-2-Methylbutanoyl-CoA. (S)-3-Methyl-2-oxopentanoic acid + CoA + NAD+ <=> (S)-2-Methylbutanoyl-CoA + CO2 + NADH + H+ (R03171, EC 1.2.1.25). Catalysed by dihydrolipoyl dehydrogenase: Sde_2104.
  Oxaloacetate <=> L-Aspartate. L-Aspartate + 2-Oxoglutarate <=> Oxaloacetate + L-Glutamate (R00355, EC 2.6.1.1). Catalysed by aspartate aminotransferase: Sde_1232.
  alpha-Isopropylmalate => (2R,3S)-3-Isopropylmalate. (2R,3S)-3-Isopropylmalate <=> alpha-Isopropylmalate (R10170, EC 4.2.1.33). Catalysed by 3-isopropylmalate/(R)-2-methylmalate dehydratase large subunit: Sde_2086; 3-isopropylmalate/(R)-2-methylmalate dehydratase small subunit: Sde_2085.
  (2R,3S)-3-Isopropylmalate => 4-Methyl-2-oxopentanoate. (2R,3S)-3-Isopropylmalate + NAD+ <=> 4-Methyl-2-oxopentanoate + CO2 + NADH + H+ (R10052, EC 1.1.1.85). Catalysed by 3-isopropylmalate dehydrogenase: Sde_2084.
  4-Methyl-2-oxopentanoate <=> L-Leucine. L-Leucine + 2-Oxoglutarate <=> 4-Methyl-2-oxopentanoate + L-Glutamate (R01090, EC 2.6.1.42). Catalysed by branched-chain amino acid aminotransferase: Sde_0388, Sde_3057.
  4-Methyl-2-oxopentanoate => 3-Methylbutanoyl-CoA. 4-Methyl-2-oxopentanoate + CoA + NAD+ <=> 3-Methylbutanoyl-CoA + CO2 + NADH + H+ (R01651, EC 1.2.1.25). Catalysed by dihydrolipoyl dehydrogenase: Sde_2104.
  2-(2'-Methylthio)ethylmalic acid <=> 3-(2'-Methylthio)ethylmalic acid (R08620, EC 4.2.1.170). Catalysed by 3-isopropylmalate/(R)-2-methylmalate dehydratase large subunit: Sde_2086.
  Links 2-Oxo-5-methylthiopentanoic acid and Homomethionine. 2-Oxo-5-methylthiopentanoic acid + L-Amino acid <=> Homomethionine + 2-Oxo acid (R08622, EC 2.6.1.-). Catalysed by branched-chain amino acid aminotransferase: Sde_0388, Sde_3057.
  2-(3'-Methylthio)propylmalic acid <=> 3-(3'-Methylthio)propylmalic acid (R08624, EC 4.2.1.170). Catalysed by 3-isopropylmalate/(R)-2-methylmalate dehydratase large subunit: Sde_2086.
  Links 2-Oxo-6-methylthiohexanoic acid and Dihomomethionine. 2-Oxo-6-methylthiohexanoic acid + L-Amino acid <=> Dihomomethionine + 2-Oxo acid (R08626, EC 2.6.1.-). Catalysed by branched-chain amino acid aminotransferase: Sde_0388, Sde_3057.
  2-(4'-Methylthio)butylmalic acid <=> 3-(4'-Methylthio)butylmalic acid (R08628, EC 4.2.1.170). Catalysed by 3-isopropylmalate/(R)-2-methylmalate dehydratase large subunit: Sde_2086.
  2-(5'-Methylthio)pentylmalic acid <=> 3-(5'-Methylthio)pentylmalic acid (R08634, EC 4.2.1.170). Catalysed by 3-isopropylmalate/(R)-2-methylmalate dehydratase large subunit: Sde_2086.
  2-(6'-Methylthio)hexylmalic acid <=> 3-(6'-Methylthio)hexylmalic acid (R08641, EC 4.2.1.170). Catalysed by 3-isopropylmalate/(R)-2-methylmalate dehydratase large subunit: Sde_2086.
  2-(7'-Methylthio)heptylmalic acid <=> 3-(7'-Methylthio)heptylmalic acid (R08645, EC 4.2.1.170). Catalysed by 3-isopropylmalate/(R)-2-methylmalate dehydratase large subunit: Sde_2086.

This pathway is 2-Oxocarboxylic acid metabolism - Saccharophagus degradans.
KEGG pathway sde01210
Class: Pathway map

2-Oxocarboxylic acids, also called 2-oxo acids and alpha-keto acids, are the most elementary set of metabolites that includes pyruvate (2-oxopropanoate), 2-oxobutanoate, oxaloacetate (2-oxosuccinate) and 2-oxoglutarate. This diagram illustrates the architecture of chain extension and modification reaction modules for 2-oxocarboxylic acids. The chain extension module RM001 is a tricarboxylic pathway where acetyl-CoA derived carbon is used to extend the chain length by one. The chain modification modules RM002 (including RM032) and RM033, together with a reductive amination step (RC00006 or RC00036), generate basic and branched-chain amino acids, respectively. The modification module RM030 is used in the biosynthesis of glucosinolates, a class of plant secondary metabolites, for conversion to oxime followed by addition of thio-glucose moiety. Furthermore, the chain extension from 2-oxoadipate to 2-oxosuberate is followed by coenzyme B biosynthesis in methonogenic archaea.

[Modules complete in this genome]
  Valine/isoleucine biosynthesis, pyruvate => valine / 2-oxobutanoate => isoleucine (M00019)
  Ornithine biosynthesis, glutamate => ornithine (M00028)
  Ectoine biosynthesis, aspartate => ectoine (M00033)
  Citrate cycle, first carbon oxidation, oxaloacetate => 2-oxoglutarate (M00010)
  Citrate cycle, second carbon oxidation, 2-oxoglutarate => oxaloacetate (M00011)
  Leucine biosynthesis, 2-oxoisovalerate => 2-oxoisocaproate (M00432)
  Pyruvate oxidation, pyruvate => acetyl-CoA (M00307)

[Related pathways]
  Citrate cycle (TCA cycle); Arginine biosynthesis; Alanine, aspartate and glutamate metabolism; Glycine, serine and threonine metabolism; Cysteine and methionine metabolism; Valine, leucine and isoleucine biosynthesis; Lysine biosynthesis; Lysine degradation; Pyruvate metabolism; Propanoate metabolism; Methane metabolism
